A KEGG organism pathway
Organism: Cereibacter sphaeroides ATCC 17029 (Prokaryotes > Bacteria > Alphaproteobacteria > Cereibacter)
Projected from a reference pathway through KEGG orthologs, so not all of it need apply to this organism.

[Reactions]
* L-Glutamate => L-Glutamyl 5-phosphate. ATP + L-Glutamate <=> ADP + L-Glutamyl 5-phosphate (R00239, EC 2.7.2.11). Catalysed by glutamate 5-kinase: Rsph17029_3515.
* L-Glutamyl 5-phosphate => L-Glutamate 5-semialdehyde. L-Glutamate 5-semialdehyde + Orthophosphate + NADP+ <=> L-Glutamyl 5-phosphate + NADPH + H+ (R03313, EC 1.2.1.41). Catalysed by glutamate-5-semialdehyde dehydrogenase: Rsph17029_3516.

The pathway described above: Carbapenem biosynthesis - Cereibacter sphaeroides ATCC 17029
KEGG pathway rsh00332
Class: Metabolism > Biosynthesis of other secondary metabolites
